44275.5 (emmamglass/PATHGENN): alpha-Linolenic acid metabolism
Organism: Leptospira interrogans serovar Copenhageni
3 reactions and 2 genes.
The model file names no subsystems; reactions are grouped by the subsystem or pathway that their identifiers have in BiGG, VMH, KEGG or MetaCyc, so a group may be only a fragment of its pathway.
Identifiers like lic:LIC_13279 are KEGG genes, often of other species, which seem to stand in for this genome's matching genes.

1. rxn07689, EC 2.3.1.16
   (+)-7-Isojasmonic acid CoA + Acetyl-CoA ⇌ 3-Oxo-OPC4-CoA + CoA  (cytosol)
   Genes: lic:LIC_13279 or lil:LA_2689

2. rxn07681, EC 2.3.1.16
   OPC6-CoA + Acetyl-CoA ⇌ 3-Oxo-OPC8-CoA + CoA  (cytosol)
   Genes: lic:LIC_13279 or lil:LA_2689

3. rxn07685, EC 2.3.1.16
   OPC4-CoA + Acetyl-CoA ⇌ 3-Oxo-OPC6-CoA + CoA  (cytosol)
   Genes: lic:LIC_13279 or lil:LA_2689

Genes: lic:LIC_13279, lil:LA_2689